One subsystem of 2702.463 (emmamglass/bacterialvaginosis_interactions), a genome-scale metabolic model of Gardnerella vaginalis: 15 reactions and 12 genes.
The model file names no subsystems; reactions are grouped by the subsystem or pathway that their identifiers have in BiGG, VMH, KEGG or MetaCyc, so a group may be only a fragment of its pathway.
The model names genes by KEGG entries, such as gvg:HMPREF0421_20347. These are probably homologs, not this organism's own genes.

1. Dahpsyn-Rxn.N, EC 2.5.1.54, 4.1.2.15
   Phosphoenolpyruvate + D-Erythrose4-phosphate + H2O -> DAHP + Phosphate  (cytosol)
   Genes: gvg:HMPREF0421_20347

2. 3-Dehydroquinate-Synthase-Rxn.D, EC 4.2.3.4
   DAHP -> Phosphate + 5-Dehydroquinate  (cytosol)
   Genes: gvg:HMPREF0421_21086

3. 3-DEHYDROQUINATE-DEHYDRATASE-RXN, EC 4.2.1.10
   5-Dehydroquinate <-> 3-Dehydroshikimate + H2O  (cytosol)
   Genes: gvg:HMPREF0421_21085

4. Shikimate 5-Dehydrogenase, EC 1.1.1.25, 1.1.1.282
   Shikimate + NADP <-> NADPH + H+ + 3-Dehydroshikimate  (cytosol)
   Genes: gvg:HMPREF0421_20764

5. L-Arogenate hydro-lyase (decarboxylating), EC 4.2.1.51, 4.2.1.91
   Pretyrosine + H+ -> L-Phenylalanine + H2O + CO2  (cytosol)
   Genes: bbay:A4V04_08065 or gvh:HMPREF9231_0415 or vbr:A6E01_16510

6. ATP:shikimate 3-phosphotransferase, EC 2.7.1.71
   ATP + Shikimate <-> 3-phosphoshikimate + ADP + H+  (cytosol)
   Genes: gvg:HMPREF0421_21086

7. 3-Phosphoshikimate 1-Carboxyvinyltransferase, EC 2.5.1.19
   Phosphoenolpyruvate + 3-phosphoshikimate -> 5-O--1-Carboxyvinyl-3-phosphoshikimate + Phosphate  (cytosol)
   Genes: gvg:HMPREF0421_20573

8. Chorismate Synthase, EC 4.2.3.5
   5-O--1-Carboxyvinyl-3-phosphoshikimate -> Phosphate + Chorismate  (cytosol)
   Genes: gvh:HMPREF9231_0449

9. Chorismate Mutase, EC 5.4.99.5
   Chorismate -> Prephenate  (cytosol)
   Genes: gvh:HMPREF9231_0415 or gvh:HMPREF9231_1339

10. Prephenate Dehydrogenase, EC 1.3.1.12
   Prephenate + NAD -> p-hydroxyphenylpyruvate + NADH + CO2  (cytosol)
   Genes: gvg:HMPREF0421_21121

11. Prephenate Dehydratase, EC 4.2.1.51, 4.2.1.91
   H+ + Prephenate -> Phenylpyruvate + H2O + CO2  (cytosol)
   Genes: bbay:A4V04_08065 or gvh:HMPREF9231_0415 or vbr:A6E01_16510

12. Anthranilate Synthase, Ammonia, EC 4.1.3.27
   NH3 + Chorismate -> H2O + Pyruvate + H+ + Anthranilate  (cytosol)

13. ANPRT, EC 2.4.2.18
   Anthranilate + PRPP -> N-5-phosphoribosyl-anthranilate + PPi + H+  (cytosol)
   Genes: daa:AKL17_1428

14. N-(5-Phospho-beta-D-ribosyl)anthranilate ketol-isomerase, EC 5.3.1.24
   N-5-phosphoribosyl-anthranilate <-> 1-(2-carboxyphenylamino)-1-deoxyribulose 5-phosphate  (cytosol)

15. 1-(2-Carboxyphenylamino)-1-Deoxy-D-Ribulose-5-Phosphate Carboxy-Lyase(Cyclizing), EC 4.1.1.48
   1-(2-carboxyphenylamino)-1-deoxyribulose 5-phosphate + H+ -> Indoleglycerol phosphate + H2O + CO2  (cytosol)

Genes: gvg:HMPREF0421_20347, gvg:HMPREF0421_21121, gvg:HMPREF0421_21085, bbay:A4V04_08065, gvh:HMPREF9231_0415, vbr:A6E01_16510, gvh:HMPREF9231_1339, gvg:HMPREF0421_20764, gvg:HMPREF0421_21086, daa:AKL17_1428, gvg:HMPREF0421_20573, gvh:HMPREF9231_0449

Subsystem: Phenylalanine, tyrosine and tryptophan biosynthesis